Achromobacter xylosoxidans GCA_027922385.1 (cristalzucsd/Achromobacter_xylosoxidans): Transport, Outer Membrane Porin
Organism: Achromobacter xylosoxidans
87 reactions and 28 genes.
The model file names no subsystems; reactions are grouped by the subsystem or pathway that their identifiers have in BiGG, VMH, KEGG or MetaCyc, so a group may be only a fragment of its pathway.

- Acetate [extracellular] ⇌ Acetate [periplasm]. Acetate transport via diffusion (extracellular to periplasm), encoded by G_GLK97502__46__1 [GLK97502.1]. Rhea 27817, 27814; MetaNetX MNXR95431.
- L-Glutamate [extracellular] ⇌ L-Glutamate [periplasm]. L-glutamate transport via diffusion (extracellular to periplasm), no gene assigned. MetaNetX MNXR100301.
- Glycine [extracellular] ⇌ Glycine [periplasm]. Glycine transport via diffusion (extracellular to periplasm), no gene assigned. MetaNetX MNXR100371.
- Glycerol [extracellular] ⇌ Glycerol [periplasm]. Glycerol transport via diffusion (extracellular to periplasm), no gene assigned. Rhea 29676, 29678; MetaNetX MNXR100343.
- H+ [extracellular] ⇌ H+ [periplasm]. Proton transport via diffusion (extracellular to periplasm), no gene assigned. Rhea 34980, 34981; MetaNetX MNXR100765.
- H2O [extracellular] ⇌ H2O [periplasm]. H2O transport via diffusion (extracellular to periplasm), no gene assigned. Rhea 29668, 29669; MetaNetX MNXR98641.
- D-Galactonate [extracellular] ⇌ D-Galactonate [periplasm]. D-galactonate transport via diffusion (extracellular to periplasm), encoded by G_GLK97912__46__1 [GLK97912.1] or G_GLK93043__46__1 [GLK93043.1]. MetaNetX MNXR99961.
- D-Glucosamine [extracellular] ⇌ D-Glucosamine [periplasm]. D-glucosamine transport via diffusion (extracellular to periplasm), no gene assigned. MetaNetX MNXR100035.
- Gamma-butyrobetaine [extracellular] ⇌ Gamma-butyrobetaine [periplasm]. Gamma-butyrobetaine transport via diffusion (extracellular to periplasm), encoded by G_GLK97444__46__1 [GLK97444.1]. Rhea 32838, 32837; MetaNetX MNXR100053.
- L-Lactate [extracellular] ⇌ L-Lactate [periplasm]. L-lactate transport via diffusion (extracellular to periplasm), no gene assigned. Rhea 34989, 34988; MetaNetX MNXR100999.
- L-Histidine [extracellular] ⇌ L-Histidine [periplasm]. L-histidine transport via diffusion (extracellular to periplasm), encoded by G_GLK98218__46__1 [GLK98218.1]. MetaNetX MNXR100649.
- Hexanoate (n-C6:0) [extracellular] ⇌ Hexanoate (n-C6:0) [periplasm]. Hexanoate transport via diffusion (extracellular to periplasm), no gene assigned. MetaNetX MNXR100750.
- Hypoxanthine [extracellular] ⇌ Hypoxanthine [periplasm]. Hypoxanthine transport via diffusion (extracellular to periplasm), no gene assigned. MetaNetX MNXR100749.
- L-Isoleucine [extracellular] ⇌ L-Isoleucine [periplasm]. L-isoleucine transport via diffusion (extracellular to periplasm), no gene assigned. MetaNetX MNXR100824.
- Myo-Inositol [extracellular] ⇌ Myo-Inositol [periplasm]. Inositol transport via diffusion (extracellular to periplasm), encoded by G_GLK98214__46__1 [GLK98214.1]. Rhea 32867, 32869; MetaNetX MNXR100848.
- Potassium [extracellular] ⇌ Potassium [periplasm]. Potassium transport via diffusion (extracellular to periplasm), no gene assigned. Rhea 29463, 29464; MetaNetX MNXR100950.
- D-Gluconate [extracellular] ⇌ D-Gluconate [periplasm]. D-gluconate transport via diffusion (extracellular to periplasm), no gene assigned. MetaNetX MNXR100210.
- L-Glutamine [extracellular] ⇌ L-Glutamine [periplasm]. L-glutamine transport via diffusion (extracellular to periplasm), no gene assigned. MetaNetX MNXR100259.
- O2 [extracellular] ⇌ O2 [periplasm]. Oxygen transport via diffusion (extracellular to periplasm), no gene assigned. MetaNetX MNXR102090.
- L-Aspartate [extracellular] ⇌ L-Aspartate [periplasm]. L-aspartate transport via diffusion (extracellular to periplasm), no gene assigned. MetaNetX MNXR96107.
- L-Phenylalanine [extracellular] ⇌ L-Phenylalanine [periplasm]. L-phenylalanine transport via diffusion (extracellular to periplasm), no gene assigned. Rhea 27952, 27951; MetaNetX MNXR102637.
- Phosphate [extracellular] ⇌ Phosphate [periplasm]. Phosphate transport via diffusion (extracellular to periplasm), no gene assigned. Rhea 32824, 32826; MetaNetX MNXR102871.
- L-Lysine [extracellular] ⇌ L-Lysine [periplasm]. L-lysine transport via diffusion (extracellular to periplasm), no gene assigned. MetaNetX MNXR101269.
- D-Fructose [extracellular] ⇌ D-Fructose [periplasm]. D-fructose transport via diffusion (extracellular to periplasm), no gene assigned. MetaNetX MNXR99663.
- Fumarate [extracellular] ⇌ Fumarate [periplasm]. Fumarate transport via diffusion (extracellular to periplasm), no gene assigned. MetaNetX MNXR99715.
- Fe2+ [extracellular] ⇌ Fe2+ [periplasm]. Iron (II) transport via diffusion (extracellular to periplasm), encoded by G_GLK96760__46__1 [GLK96760.1] or G_GLK97648__46__1 [GLK97648.1]. Rhea 28488, 28487; MetaNetX MNXR99505.
- Nitrite [extracellular] ⇌ Nitrite [periplasm]. Nitrite transport via diffusion (extracellular to periplasm), encoded by G_GLK93784__46__1 [GLK93784.1] or G_GLK93783__46__1 [GLK93783.1]. Rhea 28983, 28986; MetaNetX MNXR101912.
- (R)-Pantothenate [extracellular] ⇌ (R)-Pantothenate [periplasm]. Pantothenate transport via diffusion (extracellular to periplasm), no gene assigned. Rhea 34978, 34975; MetaNetX MNXR103051.
- Urea [extracellular] ⇌ Urea [periplasm]. Urea transport via diffusion (extracellular to periplasm), no gene assigned. Rhea 32802, 32799; MetaNetX MNXR105156.
- L-Valine [extracellular] ⇌ L-Valine [periplasm]. L-valine transport via diffusion (extracellular to periplasm), no gene assigned. Rhea 29706, 29703; MetaNetX MNXR105190.
- Phosphonate [extracellular] ⇌ Phosphonate [periplasm]. Phosphonate transport via diffusion (extracellular to periplasm), encoded by G_GLK92990__46__1 [GLK92990.1]. MetaNetX MNXR103151.
- L-Serine [extracellular] ⇌ L-Serine [periplasm]. L-serine transport via diffusion (extracellular to periplasm), no gene assigned. Rhea 35033, 35034; MetaNetX MNXR104354.
- Nitric oxide [extracellular] ⇌ Nitric oxide [periplasm]. Nitric oxide transport via diffusion (extracellular to periplasm), no gene assigned. MetaNetX MNXR101998.
- Nitrous oxide [extracellular] ⇌ Nitrous oxide [periplasm]. Nitrious oxide transport via diffusion (extracellular to periplasm), no gene assigned. MetaNetX MNXR101797.
- Phenethylamine [extracellular] ⇌ Phenethylamine [periplasm]. Phenethylamine transport via diffusion (extracellular to periplasm), no gene assigned. Rhea 29745, 29744; MetaNetX MNXR102462.
- Sulfite [extracellular] ⇌ Sulfite [periplasm]. Sulfite transport via diffusion (extracellular to periplasm), encoded by G_GLK92680__46__1 [GLK92680.1]. MetaNetX MNXR104460.
- Sulfate [extracellular] ⇌ Sulfate [periplasm]. Sulfate transport via diffusion (extracellular to periplasm), no gene assigned. Rhea 34983, 34984; MetaNetX MNXR104469.
- Succinate [extracellular] ⇌ Succinate [periplasm]. Succinate transport via diffusion (extracellular to periplasm), no gene assigned. MetaNetX MNXR104619.
- Citrate [extracellular] ⇌ Citrate [periplasm]. Citrate transport via diffusion (extracellular to periplasm), encoded by G_GLK97335__46__1 [GLK97335.1]. Rhea 33184, 33186; MetaNetX MNXR96756.
- L-Methionine [extracellular] ⇌ L-Methionine [periplasm]. L-methionine transport via diffusion (extracellular to periplasm), no gene assigned. MetaNetX MNXR101493.
- Molybdate [extracellular] ⇌ Molybdate [periplasm]. Molybdate transport via diffusion (extracellular to periplasm), encoded by G_GLK95925__46__1 [GLK95925.1]. Rhea 34909, 34907; MetaNetX MNXR101690.
- Nickel [extracellular] ⇌ Nickel [periplasm]. Nickel transport via diffusion (extracellular to periplasm), no gene assigned. Rhea 29833, 29831; MetaNetX MNXR101958.
- Nicotinate [extracellular] ⇌ Nicotinate [periplasm]. Nicotinic acid transport via diffusion (extracellular to periplasm), no gene assigned. MetaNetX MNXR101808.
- Ammonium [extracellular] ⇌ Ammonium [periplasm]. Ammonia transport via diffusion (extracellular to periplasm), no gene assigned. Rhea 28749, 28748; MetaNetX MNXR101950.
- Hydrogen peroxide [extracellular] ⇌ Hydrogen peroxide [periplasm]. Hydrogen peroxide transport via diffusion (external), no gene assigned. MetaNetX MNXR98640.
- L-Alanine [extracellular] ⇌ L-Alanine [periplasm]. L-alanine transport via diffusion (extracellular to periplasm), no gene assigned. MetaNetX MNXR95706.
- L-Ascorbate [extracellular] ⇌ L-Ascorbate [periplasm]. L-ascorbate transport via diffusion (extracellular to periplasm), no gene assigned. MetaNetX MNXR138070.
- Butyrate (n-C4:0) [extracellular] ⇌ Butyrate (n-C4:0) [periplasm]. Butyrate transport via diffusion (extracellular to periplasm), no gene assigned. MetaNetX MNXR96352.
- Iron (Fe3+) [extracellular] ⇌ Iron (Fe3+) [periplasm]. Iron (III) transport via diffusion (extracellular to periplasm), no gene assigned. Rhea 34973, 34972; MetaNetX MNXR99522.
- Magnesium [extracellular] ⇌ Magnesium [periplasm]. Magnesium (Mg+2) transport via diffusion (extracellular to periplasm), encoded by G_GLK92629__46__1 [GLK92629.1]. Rhea 29827, 29828; MetaNetX MNXR101507.
- Zinc [extracellular] ⇌ Zinc [periplasm]. Zinc (Zn+2) transport via diffusion (extracellular to periplasm), no gene assigned. Rhea 29353, 29351; MetaNetX MNXR105280.
- Cadmium [extracellular] ⇌ Cadmium [periplasm]. Cadmium (Cd+2) transport via diffusion (extracellular to periplasm), encoded by G_GLK96832__46__1 [GLK96832.1]. Rhea 28709, 28708; MetaNetX MNXR96499.
- CO2 [extracellular] ⇌ CO2 [periplasm]. CO2 transport via diffusion (extracellular to periplasm), no gene assigned. MetaNetX MNXR96810.
- Co2+ [extracellular] ⇌ Co2+ [periplasm]. Cobalt (Co+2) transport via diffusion (extracellular to periplasm), no gene assigned. Rhea 28579, 28580; MetaNetX MNXR96821.
- Cytosine [extracellular] ⇌ Cytosine [periplasm]. Cytosine transport via diffusion (extracellular to periplasm), no gene assigned. MetaNetX MNXR96928.
- Xanthosine [extracellular] ⇌ Xanthosine [periplasm]. Xanthosine transport via diffusion (extracellular to periplasm), encoded by G_GLK92703__46__1 [GLK92703.1]. MetaNetX MNXR105247.
- L-Cysteine [extracellular] ⇌ L-Cysteine [periplasm]. L-cysteine transport via diffusion (extracellular to periplasm), no gene assigned. Rhea 29655, 29656; MetaNetX MNXR97029.
- Hydrogen sulfide [extracellular] ⇌ Hydrogen sulfide [periplasm]. H2s transport via diffusion (extracellular to periplasm), no gene assigned. MetaNetX MNXR100494.
- CMP [extracellular] ⇌ CMP [periplasm]. CMP transport via diffusion (extracellular to periplasm), encoded by G_GLK96291__46__1 [GLK96291.1] or G_GLK96035__46__1 [GLK96035.1] or G_GLK94277__46__1 [GLK94277.1]. MetaNetX MNXR96806.
- Copper [extracellular] ⇌ Copper [periplasm]. Copper (Cu+2) transport via diffusion (extracellular to periplasm), no gene assigned. Rhea 28705, 28706; MetaNetX MNXR96951.
- Chloride [extracellular] ⇌ Chloride [periplasm]. Chloride (Cl-1) transport via diffusion (extracellular to periplasm), no gene assigned. Rhea 29823, 29824; MetaNetX MNXR96797.
- Manganese [extracellular] ⇌ Manganese [periplasm]. Manganese (Mn+2) transport via diffusion (extracellular to periplasm), no gene assigned. Rhea 28702, 28699; MetaNetX MNXR101670.
- O-Acetyl-L-serine [extracellular] ⇌ O-Acetyl-L-serine [periplasm]. O-Acetyl-L-serine transport via diffusion (extracellular to periplasm), encoded by G_GLK98124__46__1 [GLK98124.1]. Rhea 29659, 29660; MetaNetX MNXR95416.
- L-Malate [extracellular] ⇌ L-Malate [periplasm]. Malate transport via diffusion (extracellular to periplasm), no gene assigned. MetaNetX MNXR101367.
- Thiamin [extracellular] ⇌ Thiamin [periplasm]. Thiamine transport via diffusion (extracellular to periplasm), no gene assigned. MetaNetX MNXR131128.
- L-Proline [extracellular] ⇌ L-Proline [periplasm]. L-proline transport via diffusion (extracellular to periplasm), no gene assigned. MetaNetX MNXR103213.
- L-Asparagine [extracellular] ⇌ L-Asparagine [periplasm]. L-asparagine transport via diffusion (extracellular to periplasm), no gene assigned. MetaNetX MNXR96069.
- Calcium [extracellular] ⇌ Calcium [periplasm]. Calcium (Ca+2) transport via diffusion (extracellular to periplasm) (EC 3.6.3.8), no gene assigned. Rhea 29671, 29674; MetaNetX MNXR96436.
- D-Malate [extracellular] ⇌ D-Malate [periplasm]. D-Malate transport via diffusion (extracellular to periplasm), no gene assigned. MetaNetX MNXR101341.
- Methanol [extracellular] ⇌ Methanol [periplasm]. Methanol transport via diffusion (extracellular to periplasm), no gene assigned. Rhea 34873, 34872; MetaNetX MNXR101464.
- Biotin [extracellular] ⇌ Biotin [periplasm]. Biotin transport via diffusion (extracellular to periplasm), encoded by G_GLK95665__46__1 [GLK95665.1]. Rhea 28459, 28461; MetaNetX MNXR96333.
- Pyridoxal [extracellular] ⇌ Pyridoxal [periplasm]. Pyridoxal transport via diffusion (extracellular), no gene assigned. Rhea 28462, 28465; MetaNetX MNXR103370.
- Nitrate [extracellular] ⇌ Nitrate [periplasm]. Nitrate transport via diffusion (extracellular to periplasm), no gene assigned. Rhea 34924, 34926; MetaNetX MNXR101992.
- Allantoin [extracellular] ⇌ Allantoin [periplasm]. Allantoin transport via diffusion (extracellular to periplasm), no gene assigned. MetaNetX MNXR95771.
- Ornithine [extracellular] ⇌ Ornithine [periplasm]. Ornithine transport via diffusion (extracellular to periplasm), no gene assigned. MetaNetX MNXR102223.
- (S)-Propane-1,2-diol [extracellular] ⇌ (S)-Propane-1,2-diol [periplasm]. (S)-Propane-1,2-diol transport via diffusion (extracellular to periplasm), no gene assigned. MetaNetX MNXR94684.
- 2-Oxoglutarate [extracellular] ⇌ 2-Oxoglutarate [periplasm]. Alpha-ketoglutarate transport via diffusion (extracellular to periplasm), no gene assigned. MetaNetX MNXR95663.
- Propionate (n-C3:0) [extracellular] ⇌ Propionate (n-C3:0) [periplasm]. Propionate transport via diffusion, no gene assigned. MetaNetX MNXR103094.
- L-Threonine [extracellular] ⇌ L-Threonine [periplasm]. L-threonine transport via diffusion (extracellular to periplasm), no gene assigned. Rhea 35022, 35020; MetaNetX MNXR104852.
- Acetoacetate [extracellular] ⇌ Acetoacetate [periplasm]. Acetoacetate transport via diffusion (extracellular to periplasm), no gene assigned. Rhea 29753, 29752; MetaNetX MNXR95208.
- Pyruvate [extracellular] ⇌ Pyruvate [periplasm]. Pyruvate transport via diffusion (extracellular to periplasm), no gene assigned. MetaNetX MNXR103384.
- L-Arabinose [extracellular] ⇌ L-Arabinose [periplasm]. L-arabinose transport via diffusion (extracellular to periplasm), encoded by G_GLK97689__46__1 [GLK97689.1]. MetaNetX MNXR95913.
- Quinate [extracellular] ⇌ Quinate [periplasm]. Quinate transport via diffusion (extracellular to periplasm), encoded by G_GLK95316__46__1 [GLK95316.1]. Rhea 35197, 35195; MetaNetX MNXR103397.
- D-Methionine [extracellular] ⇌ D-Methionine [periplasm]. D-methionine transport via diffusion (extracellular to periplasm), encoded by G_GLK98098__46__1 [GLK98098.1]. Rhea 34913, 34912; MetaNetX MNXR101473.
- Adenine [extracellular] ⇌ Adenine [periplasm]. Adenine transport via diffusion (extracellular to periplasm), encoded by G_GLK97189__46__1 [GLK97189.1]. MetaNetX MNXR95445.
- Meso-2,6-Diaminoheptanedioate [extracellular] ⇌ Meso-2,6-Diaminoheptanedioate [periplasm]. Meso-2,6-Diaminoheptanedioate transport via diffusion (extracellular to periplasm), encoded by G_GLK93887__46__1 [GLK93887.1]. MetaNetX MNXR94741.
- L-Galactonate [extracellular] ⇌ L-Galactonate [periplasm]. L-galactonate transport via diffusion (extracellular to periplasm), encoded by G_GLK92728__46__1 [GLK92728.1]. MetaNetX MNXR99959.

Genes: G_GLK97502__46__1, G_GLK97912__46__1, G_GLK93043__46__1, G_GLK97444__46__1, G_GLK98218__46__1, G_GLK98214__46__1, G_GLK96760__46__1, G_GLK97648__46__1, G_GLK93784__46__1, G_GLK93783__46__1, G_GLK92990__46__1, G_GLK92680__46__1, G_GLK97335__46__1, G_GLK95925__46__1, G_GLK92629__46__1, G_GLK96832__46__1, G_GLK92703__46__1, G_GLK96291__46__1, G_GLK96035__46__1, G_GLK94277__46__1, G_GLK98124__46__1, G_GLK95665__46__1, G_GLK97689__46__1, G_GLK95316__46__1, G_GLK98098__46__1, G_GLK97189__46__1, G_GLK93887__46__1, G_GLK92728__46__1